One subsystem of Model Exported from COBRA Toolbox (emilpaulitz/PCM), a genome-scale metabolic model of an organism or community that the file does not name: 26 reactions and 4 genes.

1. monogalactosyldiacylglycerol synthase, EC 2.4.1.46
   UDP-alpha-D-galactose [chloroplast] + [GL0201] DG(16:0/16:0) [chloroplastMembrane] -> Uridine diphosphate [chloroplast] + H+, proton [chloroplast] + [GL0501] MGDG(16:0/16:0) [chloroplastMembrane]
   Evidence: PMID 11553816
   KEGG R02691; MetaNetX MNXR147755

2. palmitoyl-(glycerolipid) 7-desaturase, EC 1.14.19.42
   O2, oxygen [chloroplast] + 2 H+, proton [chloroplast] + 2 Reduced ferredoxin [chloroplast] + [GL0501] MGDG(16:0/16:0) [chloroplastMembrane] -> 2 H2O, water [chloroplast] + 2 Oxidized ferredoxin [chloroplast] + [GL0501] MGDG(16:0/16:1(7Z)) [chloroplastMembrane]
   Genes: ATTsu_0_3G25050
   Evidence: PMID 15579662

3. palmitoyl-(glycerolipid) 7-desaturase, EC 1.14.19.42
   O2, oxygen [chloroplast] + 2 H+, proton [chloroplast] + 2 Reduced ferredoxin [chloroplast] + [GL0501] MGDG(16:0/16:1(7Z)) [chloroplastMembrane] -> 2 H2O, water [chloroplast] + 2 Oxidized ferredoxin [chloroplast] + [GL0501] MGDG(16:1(7Z)/16:1(7Z)) [chloroplastMembrane]
   Genes: ATTsu_0_3G25050
   Evidence: PMID 15579662

4. omega-6 fatty acid desaturase, chloroplastic, EC 1.14.19.23
   O2, oxygen [chloroplast] + 2 H+, proton [chloroplast] + 2 Reduced ferredoxin [chloroplast] + [GL0501] MGDG(16:1(7Z)/16:1(7Z)) [chloroplastMembrane] -> 2 H2O, water [chloroplast] + 2 Oxidized ferredoxin [chloroplast] + [GL0501] MGDG(16:1(7Z)/16:2(7Z,10Z)) [chloroplastMembrane]
   Genes: ATTsu_0_4G38190

5. omega-6 fatty acid desaturase, chloroplastic, EC 1.14.19.23
   O2, oxygen [chloroplast] + 2 H+, proton [chloroplast] + 2 Reduced ferredoxin [chloroplast] + [GL0501] MGDG(16:1(7Z)/16:2(7Z,10Z)) [chloroplastMembrane] -> 2 H2O, water [chloroplast] + 2 Oxidized ferredoxin [chloroplast] + [GL0501] MGDG(16:2(7Z,10Z)/16:2(7Z,10Z)) [chloroplastMembrane]
   Genes: ATTsu_0_4G38190

6. sn-2 acyl-lipid omega-3 desaturase, chloroplastic, EC 1.14.19.35
   O2, oxygen [chloroplast] + 2 H+, proton [chloroplast] + 2 Reduced ferredoxin [chloroplast] + [GL0501] MGDG(16:2(7Z,10Z)/16:2(7Z,10Z)) [chloroplastMembrane] -> 2 H2O, water [chloroplast] + 2 Oxidized ferredoxin [chloroplast] + [GL0501] MGDG(16:2(7Z,10Z)/16:3(7Z,10Z,13Z)) [chloroplastMembrane]
   Genes: ATTsu_0_3G20100 or ATTsu_0_5G14410
   Evidence: PMID 15545277

7. omega-6 fatty acid desaturase, chloroplastic, EC 1.14.19.23
   O2, oxygen [chloroplast] + 2 H+, proton [chloroplast] + 2 Reduced ferredoxin [chloroplast] + [GL0501] MGDG(16:0/16:1(7Z)) [chloroplastMembrane] -> 2 H2O, water [chloroplast] + 2 Oxidized ferredoxin [chloroplast] + [GL0501] MGDG(16:0/16:2(7Z,10Z)) [chloroplastMembrane]
   Genes: ATTsu_0_4G38190

8. sn-2 acyl-lipid omega-3 desaturase, chloroplastic, EC 1.14.19.35
   O2, oxygen [chloroplast] + 2 H+, proton [chloroplast] + 2 Reduced ferredoxin [chloroplast] + [GL0501] MGDG(16:0/16:2(7Z,10Z)) [chloroplastMembrane] -> 2 H2O, water [chloroplast] + 2 Oxidized ferredoxin [chloroplast] + [GL0501] MGDG(16:0/16:3(7Z,10Z,13Z)) [chloroplastMembrane]
   Genes: ATTsu_0_3G20100 or ATTsu_0_5G14410
   Evidence: PMID 15545277

9. palmitoyl-(glycerolipid) 7-desaturase, EC 1.14.19.42
   O2, oxygen [chloroplast] + 2 H+, proton [chloroplast] + 2 Reduced ferredoxin [chloroplast] + [GL0501] MGDG(18:1(9Z)/16:0), prokaryotic [chloroplastMembrane] -> 2 H2O, water [chloroplast] + 2 Oxidized ferredoxin [chloroplast] + [GL0501] MGDG(18:1(9Z)/16:1(7Z)), prokaryotic [chloroplastMembrane]
   Genes: ATTsu_0_3G25050
   Evidence: PMID 15579662

10. omega-6 fatty acid desaturase, chloroplastic, EC 1.14.19.23
   O2, oxygen [chloroplast] + 2 H+, proton [chloroplast] + 2 Reduced ferredoxin [chloroplast] + [GL0501] MGDG(18:1(9Z)/16:1(7Z)), prokaryotic [chloroplastMembrane] -> 2 H2O, water [chloroplast] + 2 Oxidized ferredoxin [chloroplast] + [GL0501] MGDG(18:2(9Z,12Z)/16:1(7Z)), prokaryotic [chloroplastMembrane]
   Genes: ATTsu_0_4G38190

11. omega-6 fatty acid desaturase, chloroplastic, EC 1.14.19.23
   O2, oxygen [chloroplast] + 2 H+, proton [chloroplast] + 2 Reduced ferredoxin [chloroplast] + [GL0501] MGDG(18:2(9Z,12Z)/16:1(7Z)), prokaryotic [chloroplastMembrane] -> 2 H2O, water [chloroplast] + 2 Oxidized ferredoxin [chloroplast] + [GL0501] MGDG(18:2(9Z,12Z)/16:2(7Z,10Z)), prokaryotic [chloroplastMembrane]
   Genes: ATTsu_0_4G38190

12. sn-2 acyl-lipid omega-3 desaturase, chloroplastic, EC 1.14.19.35
   O2, oxygen [chloroplast] + 2 H+, proton [chloroplast] + 2 Reduced ferredoxin [chloroplast] + [GL0501] MGDG(18:2(9Z,12Z)/16:2(7Z,10Z)), prokaryotic [chloroplastMembrane] -> 2 H2O, water [chloroplast] + 2 Oxidized ferredoxin [chloroplast] + [GL0501] MGDG(18:2(9Z,12Z)/16:3(7Z,10Z,13Z)), prokaryotic [chloroplastMembrane]
   Genes: ATTsu_0_3G20100 or ATTsu_0_5G14410
   Evidence: PMID 15545277

13. sn-2 acyl-lipid omega-3 desaturase, chloroplastic, EC 1.14.19.35
   O2, oxygen [chloroplast] + 2 H+, proton [chloroplast] + 2 Reduced ferredoxin [chloroplast] + [GL0501] MGDG(18:2(9Z,12Z)/16:3(7Z,10Z,13Z)), prokaryotic [chloroplastMembrane] -> 2 H2O, water [chloroplast] + 2 Oxidized ferredoxin [chloroplast] + [GL0501] MGDG(18:3(9Z,12Z,15Z)/16:3(7Z,10Z,13Z)), prokaryotic [chloroplastMembrane]
   Genes: ATTsu_0_3G20100 or ATTsu_0_5G14410
   Evidence: PMID 15545277

14. sn-2 acyl-lipid omega-3 desaturase, chloroplastic, EC 1.14.19.35
   O2, oxygen [chloroplast] + 2 H+, proton [chloroplast] + 2 Reduced ferredoxin [chloroplast] + [GL0501] MGDG(18:2(9Z,12Z)/16:2(7Z,10Z)), prokaryotic [chloroplastMembrane] -> 2 H2O, water [chloroplast] + 2 Oxidized ferredoxin [chloroplast] + [GL0501] MGDG(18:3(9Z,12Z,15Z)/16:2(7Z,10Z)), prokaryotic [chloroplastMembrane]
   Genes: ATTsu_0_3G20100 or ATTsu_0_5G14410
   Evidence: PMID 15545277

15. sn-2 acyl-lipid omega-3 desaturase, chloroplastic, EC 1.14.19.35
   O2, oxygen [chloroplast] + 2 H+, proton [chloroplast] + 2 Reduced ferredoxin [chloroplast] + [GL0501] MGDG(18:3(9Z,12Z,15Z)/16:2(7Z,10Z)), prokaryotic [chloroplastMembrane] -> 2 H2O, water [chloroplast] + 2 Oxidized ferredoxin [chloroplast] + [GL0501] MGDG(18:3(9Z,12Z,15Z)/16:3(7Z,10Z,13Z)), prokaryotic [chloroplastMembrane]
   Genes: ATTsu_0_3G20100 or ATTsu_0_5G14410
   Evidence: PMID 15545277

16. omega-6 fatty acid desaturase, chloroplastic, EC 1.14.19.23
   O2, oxygen [chloroplast] + 2 H+, proton [chloroplast] + 2 Reduced ferredoxin [chloroplast] + [GL0501] MGDG(18:1(9Z)/16:1(7Z)), prokaryotic [chloroplastMembrane] -> 2 H2O, water [chloroplast] + 2 Oxidized ferredoxin [chloroplast] + [GL0501] MGDG(18:1(9Z)/16:2(7Z,10Z)), prokaryotic [chloroplastMembrane]
   Genes: ATTsu_0_4G38190

17. omega-6 fatty acid desaturase, chloroplastic, EC 1.14.19.23
   O2, oxygen [chloroplast] + 2 H+, proton [chloroplast] + 2 Reduced ferredoxin [chloroplast] + [GL0501] MGDG(18:1(9Z)/16:2(7Z,10Z)), prokaryotic [chloroplastMembrane] -> 2 H2O, water [chloroplast] + 2 Oxidized ferredoxin [chloroplast] + [GL0501] MGDG(18:2(9Z,12Z)/16:2(7Z,10Z)), prokaryotic [chloroplastMembrane]
   Genes: ATTsu_0_4G38190

18. omega-6 fatty acid desaturase, chloroplastic, EC 1.14.19.23
   O2, oxygen [chloroplast] + 2 H+, proton [chloroplast] + 2 Reduced ferredoxin [chloroplast] + [GL0501] DGDG(18:1(9Z)/16:0), prokaryotic [chloroplastMembrane] -> 2 H2O, water [chloroplast] + 2 Oxidized ferredoxin [chloroplast] + [GL0501] DGDG(18:2(9Z,12Z)/16:0), prokaryotic [chloroplastMembrane]
   Genes: ATTsu_0_4G38190

19. sn-2 acyl-lipid omega-3 desaturase, chloroplastic, EC 1.14.19.35
   O2, oxygen [chloroplast] + 2 H+, proton [chloroplast] + 2 Reduced ferredoxin [chloroplast] + [GL0501] DGDG(18:2(9Z,12Z)/16:0), prokaryotic [chloroplastMembrane] -> 2 H2O, water [chloroplast] + 2 Oxidized ferredoxin [chloroplast] + [GL0501] DGDG(18:3(9Z,12Z,15Z)/16:0), prokaryotic [chloroplastMembrane]
   Genes: ATTsu_0_3G20100 or ATTsu_0_5G14410
   Evidence: PMID 15545277

20. omega-6 fatty acid desaturase, chloroplastic, EC 1.14.19.23
   O2, oxygen [chloroplast] + 2 H+, proton [chloroplast] + 2 Reduced ferredoxin [chloroplast] + [GL0501] DGDG(18:1(9Z)/16:2(7Z,10Z)), prokaryotic [chloroplastMembrane] -> 2 H2O, water [chloroplast] + 2 Oxidized ferredoxin [chloroplast] + [GL0501] DGDG(18:2(9Z,12Z)/16:2(7Z,10Z)), prokaryotic [chloroplastMembrane]
   Genes: ATTsu_0_4G38190

21. sn-2 acyl-lipid omega-3 desaturase, chloroplastic, EC 1.14.19.35
   O2, oxygen [chloroplast] + 2 H+, proton [chloroplast] + 2 Reduced ferredoxin [chloroplast] + [GL0501] DGDG(18:2(9Z,12Z)/16:2(7Z,10Z)), prokaryotic [chloroplastMembrane] -> 2 H2O, water [chloroplast] + 2 Oxidized ferredoxin [chloroplast] + [GL0501] DGDG(18:3(9Z,12Z,15Z)/16:2(7Z,10Z)), prokaryotic [chloroplastMembrane]
   Genes: ATTsu_0_3G20100 or ATTsu_0_5G14410
   Evidence: PMID 15545277

22. omega-6 fatty acid desaturase, chloroplastic, EC 1.14.19.23
   O2, oxygen [chloroplast] + 2 H+, proton [chloroplast] + 2 Reduced ferredoxin [chloroplast] + [GL0501] DGDG(16:1(7Z)/16:1(7Z)) [chloroplastMembrane] -> 2 H2O, water [chloroplast] + 2 Oxidized ferredoxin [chloroplast] + [GL0501] DGDG(16:1(7Z)_16:2(7Z,10Z)) [chloroplastMembrane]
   Genes: ATTsu_0_4G38190

23. omega-6 fatty acid desaturase, chloroplastic, EC 1.14.19.23
   O2, oxygen [chloroplast] + 2 H+, proton [chloroplast] + 2 Reduced ferredoxin [chloroplast] + [GL0501] DGDG(16:1(7Z)_16:2(7Z,10Z)) [chloroplastMembrane] -> 2 H2O, water [chloroplast] + 2 Oxidized ferredoxin [chloroplast] + [GL0501] DGDG(16:2(7Z,10Z)/16:2(7Z,10Z)) [chloroplastMembrane]
   Genes: ATTsu_0_4G38190

24. sn-2 acyl-lipid omega-3 desaturase, chloroplastic, EC 1.14.19.35
   O2, oxygen [chloroplast] + 2 H+, proton [chloroplast] + 2 Reduced ferredoxin [chloroplast] + [GL0501] DGDG(16:2(7Z,10Z)/16:2(7Z,10Z)) [chloroplastMembrane] -> 2 H2O, water [chloroplast] + 2 Oxidized ferredoxin [chloroplast] + [GL0501] DGDG(16:2(7Z,10Z)/16:3(7Z,10Z,13Z)) [chloroplastMembrane]
   Genes: ATTsu_0_3G20100 or ATTsu_0_5G14410
   Evidence: PMID 15545277

25. sn-2 acyl-lipid omega-3 desaturase, chloroplastic, EC 1.14.19.35
   O2, oxygen [chloroplast] + 2 H+, proton [chloroplast] + 2 Reduced ferredoxin [chloroplast] + [GL0501] DGDG(18:2(9Z,12Z)/16:3(7Z,10Z,13Z)), prokaryotic [chloroplastMembrane] -> 2 H2O, water [chloroplast] + 2 Oxidized ferredoxin [chloroplast] + [GL0501] DGDG(18:3(9Z,12Z,15Z)/16:3(7Z,10Z,13Z)), prokaryotic [chloroplastMembrane]
   Genes: ATTsu_0_3G20100 or ATTsu_0_5G14410
   Evidence: PMID 15545277

26. monogalactosyldiacylglycerol synthase, EC 2.4.1.46
   UDP-alpha-D-galactose [chloroplast] + [GL0201] DG(18:1(9Z)/16:0), prokaryotic [chloroplastMembrane] -> Uridine diphosphate [chloroplast] + H+, proton [chloroplast] + [GL0501] MGDG(18:1(9Z)/16:0), prokaryotic [chloroplastMembrane]
   Evidence: PMID 11553816
   KEGG R02691; MetaNetX MNXR147755

Genes: ATTsu_0_3G25050, ATTsu_0_4G38190, ATTsu_0_3G20100, ATTsu_0_5G14410

Subsystem: galactolipid synthesis, prokaryotic pathway